One subsystem of Penicillium chrysogenum genome-scale model (SysBioChalmers/RAVEN), a genome-scale metabolic model of Penicillium chrysogenum: 9 reactions.

1. 1D-myo-inositol-3-phosphate lyase (isomerizing), EC 5.5.1.4
   alpha-D-glucose 6-phosphate => 1D-myo-inositol 3-phosphate  (cytosol)

2. 1D-myo-inositol 3-phosphate phosphohydrolase, EC 3.1.3.25
   1D-myo-inositol 3-phosphate + H2O => myo-inositol + phosphate  (cytosol)

3. myo-Inositol:oxygen oxidoreductase, EC 1.13.99.1
   myo-inositol + O2 => D-glucuronate + H2O  (cytosol)

4. myo-inositol 2-dehydrogenase, EC 1.1.1.18
   myo-inositol + NAD(+) => 2-inosose + NADH  (cytosol)

5. myo-Inositol-hexakisphosphate 3-phosphohydrolase, EC 3.1.3.8
   myo-inositol hexakisphosphate => myo-inositol + 6 phosphate  (cytosol)

6. 1D-myo-inositol 1-phosphate phosphohydrolase, EC 3.1.3.25
   1D-myo-inositol 1-phosphate + H2O => myo-inositol + phosphate  (cytosol)

7. phosphatidylinositol 4-kinase, EC 2.7.1.67
   1-phosphatidyl-1D-myo-inositols + ATP => 1-phosphatidyl-1D-myo-inositol 4-phosphate + ADP  (cytosol)

8. ATP:1-phosphatidyl-1D-myo-inositol-4-phosphate 5-phosphotransferase, EC 2.7.1.68
   1-phosphatidyl-1D-myo-inositol 4-phosphate + ATP => 1-phosphatidyl-D-myo-inositol 4,5-bisphosphate + ADP  (cytosol)

9. ATP:1-phosphatidyl-1D-myo-inositol 3-phosphotransferase, EC 2.7.1.137
   1-phosphatidyl-1D-myo-inositols + ATP => 1-phosphatidyl-1D-myo-inositol 3-phosphate + ADP  (cytosol)

Subsystem: Inositol phosphate metabolism